ubiquinol-7 biosynthesis (prokaryotic) in an organism or community that the file does not name
Subsystem of Andres (Talon-Jost/SynCom), a genome-scale metabolic model of an organism or community that the file does not name. It holds 12 reactions and 4 genes.

reaction | equation | compartment | EC | gene rule | PMID
rxn03391 | S-Adenosyl-L-methionine + 2-Hexaprenyl-6-methoxy-1,4-benzoquinone => H+ + S-Adenosyl-homocysteine + 2-Hexaprenyl-3-methyl-6-methoxy-1,4-benzoquinone | cytosol | 2.1.1.201 | gnl_DSMZ_unitig_0_quiver_consensus_505190_504423 | -
S-adenosyl-L-methionine:3-(all-trans-octaprenyl)benzene-1,2-diol 2-O-methyltransferase | S-Adenosyl-L-methionine + 2-Octaprenyl-6-hydroxyphenol <=> H+ + S-Adenosyl-homocysteine + 2-Octaprenyl-6-methoxyphenol | cytosol | 2.1.1.222 | gnl_DSMZ_unitig_0_quiver_consensus_4983564_4984256 | -
S-adenosyl-L-methionine:2-nonaprenyl-3-methyl-5-hydroxy-6-methoxy-1,4-benzoquinone 3-O-methyltransferase | S-Adenosyl-L-methionine + 3-Demethylubiquinone-9 <=> S-Adenosyl-homocysteine + Ubiquinone-9 | cytosol | 2.1.1.64 | gnl_DSMZ_unitig_0_quiver_consensus_4983561_4984253 | -
5-demethylubiquinone-8 methyltransferase | S-Adenosyl-L-methionine + 2-Octaprenyl-3-methyl-5-hydroxy-6-methoxy-1,4-benzoquinol <=> H+ + S-Adenosyl-homocysteine + Ubiquinol-8 | cytosol | 2.1.1.64 | gnl_DSMZ_unitig_0_quiver_consensus_4983561_4984253 | -
3-demethylubiquinone-9 3-o-methyltransferase | S-Adenosyl-L-methionine + 2-Octaprenyl-3-methyl-5-hydroxy-6-methoxy-1,4-benzoquinone <=> H+ + S-Adenosyl-homocysteine + Ubiquinone-8 | cytosol | 2.1.1.64 | gnl_DSMZ_unitig_0_quiver_consensus_4983561_4984253 | -
S-adenosyl-L-methionine:3-polyprenylcatechol 1-O-methyltransferase | S-Adenosyl-L-methionine + 3-Polyprenylcatechol <=> H+ + S-Adenosyl-homocysteine + 2-Polyprenyl-6-methoxyphenol | cytosol | 2.1.1.222 | gnl_DSMZ_unitig_0_quiver_consensus_4983564_4984256 | -
R08781 | S-Adenosyl-L-methionine + 2-Polyprenyl-3-methyl-5-hydroxy-6-methoxy-1,4-benzoquinone <=> H+ + S-Adenosyl-homocysteine + Q | cytosol | 2.1.1.64 | gnl_DSMZ_unitig_0_quiver_consensus_4983561_4984253 | -
rxn03397_c0 | S-Adenosyl-L-methionine + 2-Octaprenyl-6-methoxy-1,4-benzoquinone => H+ + S-Adenosyl-homocysteine + 2-Octaprenyl-3-methyl-6-methoxy-1,4-benzoquinone | cytosol | 2.1.1.201 | gnl_DSMZ_unitig_0_quiver_consensus_505190_504423 | -
rxn03894 | 4-Hydroxybenzoate + all-trans-Hexaprenyl diphosphate => PPi + H+ + 3-Hexaprenyl-4-hydroxybenzoate | cytosol | 2.5.1.39 | gnl_DSMZ_unitig_0_quiver_consensus_6925893_6926720 | -
solanesyl-diphosphate:4-hydroxybenzoate nonaprenyltransferase | 4-Hydroxybenzoate + Solanesyl diphosphate => PPi + H+ + Nonaprenyl-4-hydroxybenzoate | cytosol | 2.5.1.39 | gnl_DSMZ_unitig_0_quiver_consensus_6925893_6926720 | -
2-Octaprenyl-6-methoxy-benzoquinol methylase | S-Adenosyl-L-methionine + 2-Octaprenyl-6-methoxy-1,4-benzoquinol => H+ + S-Adenosyl-homocysteine + 2-Octaprenyl3-methyl-6-methoxy- 1,4-benzoquinol | cytosol | 2.1.1.201 | gnl_DSMZ_unitig_0_quiver_consensus_505190_504423 | -
R08774 | S-Adenosyl-L-methionine + 2-Polyprenyl-6-methoxy-1,4-benzoquinone => H+ + S-Adenosyl-homocysteine + 2-Polyprenyl-3-methyl-6-methoxy-1,4-benzoquinone | cytosol | 2.1.1.201 | gnl_DSMZ_unitig_0_quiver_consensus_505190_504423 | -

Genes: gnl_DSMZ_unitig_0_quiver_consensus_505190_504423, gnl_DSMZ_unitig_0_quiver_consensus_4983564_4984256, gnl_DSMZ_unitig_0_quiver_consensus_6925893_6926720, gnl_DSMZ_unitig_0_quiver_consensus_4983561_4984253